Nitrogen metabolism in an organism or community that the file does not name
Subsystem of E. coli iJR904 (bioasp/meneco-pp), a genome-scale metabolic model of an organism or community that the file does not name. It holds 3 reactions.
The model file names no subsystems; reactions are grouped by the subsystem or pathway that their identifiers have in BiGG, VMH, KEGG or MetaCyc, so a group may be only a fragment of its pathway.

- Allantoin + H2O -> H+ + Allantoate in the cytosol. Allantoinase (EC 3.5.2.5), no gene assigned.
- Cyanate + 3 H+ + Bicarbonate -> 2 CO2 + Ammonium in the cytosol. Cyanate aminohydrolase (EC 4.2.1.104), no gene assigned.
- H2O + 2 H+ + (-)-Ureidoglycolate -> CO2 + 2 Ammonium + Glyoxylate in the cytosol. Ureidoglycolate hydrolase (EC 3.5.1.116, 3.5.3.19), no gene assigned.